Cardiolipin Biosynthesis CL(18:0/18:3(9Z,12Z,15Z)/20:3(8Z,11Z,14Z)/20:4(8Z,11Z,14Z,17Z)) (SMP0084679, PW085697)

Organism: Caenorhabditis elegans
Category: Metabolic

Reactions
1. NADH + Dihydroxyacetone phosphate + Hydrogen Ion => NAD + Glycerol 3-phosphate; catalysed by Glycerol-3-phosphate dehydrogenase [NAD(+)], cytoplasmic (gpdh-2)
2. Stearoyl-CoA + Glycerol 3-phosphate => Coenzyme A + LPA(18:0/0:0); catalysed by Probable glycerol-3-phosphate acyltransferase, mitochondrial (acl-6)
3. LPA(18:0/0:0) + alpha-Linolenoyl-CoA => Coenzyme A + PA(18:0/18:3(9Z,12Z,15Z)); catalysed by Putative 1-acyl-sn-glycerol-3-phosphate acyltransferase acl-1 (acl-1)
4. Transport: PA(18:0/18:3(9Z,12Z,15Z)) [Mitochondrial Outer Membrane] => PA(18:0/18:3(9Z,12Z,15Z)) [Mitochondrial Inner Membrane]
5. PA(18:0/18:3(9Z,12Z,15Z)) + Cytidine triphosphate => CDP-DG(18:0/18:3(9Z,12Z,15Z)) + Pyrophosphate; catalysed by Phosphatidate cytidylyltransferase (cdgs-1); EC 2.7.7.41
6. CDP-DG(18:0/18:3(9Z,12Z,15Z)) + Glycerol 3-phosphate => Cytidine monophosphate + PGP(18:0/18:3(9Z,12Z,15Z)); catalysed by CDP-diacylglycerol--glycerol-3-phosphate 3-phosphatidyltransferase (pgs-1); EC 2.7.8.5
7. Water + PGP(18:0/18:3(9Z,12Z,15Z)) => Phosphate + PG(18:0/18:3(9Z,12Z,15Z)); catalysed by Uncharacterized protein (F13D11.3)
8. CDP-DG(20:3(8Z,11Z,14Z)/20:4(8Z,11Z,14Z,17Z)) + PG(18:0/18:3(9Z,12Z,15Z)) => Cytidine monophosphate + CL(18:0/18:3(9Z,12Z,15Z)/20:3(8Z,11Z,14Z)/20:4(8Z,11Z,14Z,17Z)); catalysed by Probable cardiolipin synthase (CMP-forming) (crls-1)

Linked pathways
Glycolysis via Dihydroxyacetone phosphate

Proteins
Probable glycerol-3-phosphate dehydrogenase 2 (gpdh-2, P34517); Probable cardiolipin synthase (CMP-forming) (crls-1, O01916); Uncharacterized protein (F13D11.3, Q19388); CDP-diacylglycerol--glycerol-3-phosphate 3-phosphatidyltransferase (pgs-1, Q9BL79); Phosphatidate cytidylyltransferase (cdgs-1, P53439); Putative 1-acyl-sn-glycerol-3-phosphate acyltransferase acl-1 (acl-1, Q93841); Probable glycerol-3-phosphate acyltransferase, mitochondrial (acl-6, Q22949)

Metabolites
CDP-DG(18:0/18:3(9Z,12Z,15Z)); CDP-DG(20:3(8Z,11Z,14Z)/20:4(8Z,11Z,14Z,17Z)); CL(18:0/18:3(9Z,12Z,15Z)/20:3(8Z,11Z,14Z)/20:4(8Z,11Z,14Z,17Z)); Coenzyme A; Cytidine monophosphate; Cytidine triphosphate; Dihydroxyacetone phosphate; Glycerol 3-phosphate; Hydrogen Ion; LPA(18:0/0:0); NAD; NADH; PA(18:0/18:3(9Z,12Z,15Z)); PG(18:0/18:3(9Z,12Z,15Z)); PGP(18:0/18:3(9Z,12Z,15Z)); Phosphate; Pyrophosphate; Stearoyl-CoA; Water; alpha-Linolenoyl-CoA

Description
Cardiolipin (CL) is an important component of the inner mitochondrial membrane where it constitutes about 20% of the total lipid composition. It is essential for the optimal function of numerous enzymes that are involved in mitochondrial energy metabolism (Wikipedia). Cardiolipin biosynthesis occurs mainly in the mitochondria, but there also exists an alternative synthesis route for CDP-diacylglycerol that takes place in the endoplasmic reticulum. This second route may supplement this pathway. All membrane-localized enzymes are coloured dark green in the image. First, dihydroxyacetone phosphate (or glycerone phosphate) from glycolysis is used by the cytosolic enzyme glycerol-3-phosphate dehydrogenase [NAD(+)] to synthesize sn-glycerol 3-phosphate. Second, the mitochondrial outer membrane enzyme glycerol-3-phosphate acyltransferase esterifies an acyl-group to the sn-1 position of sn-glycerol 3-phosphate to form 1-acyl-sn-glycerol 3-phosphate (lysophosphatidic acid or LPA). Third, the enzyme 1-acyl-sn-glycerol-3-phosphate acyltransferase converts LPA into phosphatidic acid (PA or 1,2-diacyl-sn-glycerol 3-phosphate) by esterifying an acyl-group to the sn-2 position of the glycerol backbone. PA is then transferred to the inner mitochondrial membrane to continue cardiolipin synthesis. Fourth, magnesium-dependent phosphatidate cytidylyltransferase catalyzes the conversion of PA into CDP-diacylglycerol. Fifth, CDP-diacylglycerol--glycerol-3-phosphate 3-phosphatidyltransferase synthesizes phosphatidylglycerophosphate (PGP). Sixth, phosphatidylglycerophosphatase and protein-tyrosine phosphatase dephosphorylates PGP to form phosphatidylglycerol (PG). Last, cardiolipin synthase catalyzes the synthesis of cardiolipin by transferring a phosphatidyl group from a second CDP-diacylglycerol to PG.